Rectum.out.p_ctg.gfa.seq.fa.len.linear.fa.bin.1402 (ParkinsonLab/ChickenGIT_modeling): Exchange and demand reactions
Organism: an organism or community that the file does not name
89 reactions.

Boundary reactions, extracellular space, both ways: Phosphate; Mn2+; Zn2+; Co2+; Ni2+; fe3; Ca2+; Cu2+; Fe2+; Na+; H+; K+; Mg; H2O; NH3; H2S; Cl-; Sulfate; L-Tryptophan; L-Histidine; L-Serine; L-Arginine; L-Glutamine; Glycine; Chorismate; L-Cysteine; L-Isoleucine; L-Leucine; L-Lysine; L-Methionine; L-Phenylalanine; L-Proline; L-Threonine; L-Tyrosine; L-Valine; PAN; Thiamin; Riboflavin.

Boundary reactions, extracellular space, leaves the system: Cd2+; Puromycin; Decanoate; ddca; Myristic acid; tetradecenoate; Palmitate; hexadecenoate; ocdca; octadecenoate; Hexanoate; octanoate; Hg2+; Pb; CO2; O2; 5-Methylthio-D-ribose; Acetate; Propionate; Urea; (R)-1,2-Propanediol; 1,2-Propanediol; Acetaldehyde; HCN; DMSO; Methyl sulfide; Ethanol; Formaldehyde; D-Glyceraldehyde; H2O2; H2; indol; Molybdate; Nitrous oxide; NO; Propanal; (CH3)3NO; MTTL; Methane; CO; Methanol; N2; hn; n-Butanol; Acetone; 1,3-Propanediol; Pantoate; Pyruvate; GLUM.

Boundary reactions, cytosol, leaves the system: p-Cresol; Biomass.